AGORA2 Streptococcus pneumoniae 5185 06: Inositol phosphate metabolism
Organism: Streptococcus pneumoniae 5185 06
3 reactions and 1 gene.

reaction | equation | compartment | EC | gene rule | PMID
Myo-Inositol 1-Phosphatase | H2O + 1D-myo-inositol 1-phosphate(2-) → myo-inositol + phosphate | cytosol | 3.1.3.25 | SPAR127_RS08495 | -
Myo-Inositol 3-Phosphatase | H2O + 1D-myo-inositol 3-phosphate(2-) → myo-inositol + phosphate | cytosol | 3.1.3.25 | SPAR127_RS08495 | -
Myo-Inositol 4-Phosphatase | H2O + 1D-myo-inositol 4-phosphate(2-) → myo-inositol + phosphate | cytosol | 3.1.3.25 | SPAR127_RS08495 | -